Purine catabolism in Staphylococcus aureus subsp aureus CIG1057
Subsystem of AGORA2 Staphylococcus aureus subsp aureus CIG1057, a genome-scale metabolic model of Staphylococcus aureus subsp aureus CIG1057, version 2.01. It holds 9 reactions and 8 genes.

reaction | equation | compartment | EC | gene rule | PMID
5AIZCDC: 5aizc decarboxylase | 5-amino-1-(5-phospho-D-ribosyl)imidazole-4-carboxylate + H+ => 5-amino-1-(5-phospho-D-ribosyl)imidazole + CO2 | cytosol | 4.1.1.21 | (SACIG1057_RS12225 and SACIG1057_RS12220) or SACIG1057_RS12225 or SACIG1057_RS12220 | -
ADNUC: adenosine hydrolase | Adenosine + H2O => Adenine + D-ribose | cytosol | 3.2.2.8 | SACIG1057_RS08260 | -
PUNP2: Purine-Nucleoside Phosphorylase (Deoxyadenosine) | 2-deoxyadenosine + phosphate <=> 2-Deoxy-D-ribose 1-phosphate + Adenine | cytosol | 2.4.2.1 | SACIG1057_RS07755 or SACIG1057_RS18245 | -
PUNP4: Purine-Nucleoside Phosphorylase (Deoxyguanosine) | Deoxyguanosine + phosphate <=> 2-Deoxy-D-ribose 1-phosphate + Guanine | cytosol | 2.4.2.1, 2.4.2.4 | SACIG1057_RS07755 or SACIG1057_RS18245 | -
PUNP6: Purine-Nucleoside Phosphorylase (Deoxyinosine) | Deoxyinosine + phosphate <=> 2-Deoxy-D-ribose 1-phosphate + Hypoxanthine | cytosol | 2.4.2.1, 2.4.2.4 | SACIG1057_RS18245 or SACIG1057_RS07755 | -
PUNP5: Purine-Nucleoside Phosphorylase (Inosine) | Inosine + phosphate <=> Hypoxanthine + alpha-D-Ribose 1-phosphate | cytosol | 2.4.2.1, 2.4.2.15 | SACIG1057_RS07755 or SACIG1057_RS18245 | -
PUNP3: Purine-Nucleoside Phosphorylase (Guanosine) | Guanosine + phosphate <=> Guanine + alpha-D-Ribose 1-phosphate | cytosol | 2.4.2.1, 2.4.2.15 | SACIG1057_RS18245 or SACIG1057_RS07755 | -
XPPT: xanthine phosphoribosyltransferase | 5-Phospho-alpha-D-ribose 1-diphosphate + Xanthine => Diphosphate + Xanthosine 5-phosphate | cytosol | 2.4.2.22, 2.4.2.8 | 931432.3.915.peg | -
XPPTr: Xanthine phosphoribosyltransferase, reversible | Diphosphate + Xanthosine 5-phosphate <=> 5-Phospho-alpha-D-ribose 1-diphosphate + Xanthine | cytosol | 2.4.2.22, 2.4.2.8 | SACIG1057_RS09475 or SACIG1057_RS08960 | -

Genes: SACIG1057_RS12225, SACIG1057_RS12220, SACIG1057_RS08260, SACIG1057_RS07755, SACIG1057_RS18245, 931432.3.915.peg, SACIG1057_RS09475, SACIG1057_RS08960